Path2Models BMID000000140820: Glycerolipid metabolism
Organism: Coxiella burnetii (strain CbuK_Q154)
4 reactions and 7 genes.
The model assigns no subsystems; reactions are grouped by the KEGG pathway of their KEGG reaction, so a group may be only a fragment of its pathway. Arrows are two-way because the pipeline did not curate directions.

- a 1,2-diacylglycerol-3-phosphate + CoA ⇌ 1-acyl-sn-glycerol 3-phosphate + acyl-CoA in the intracellular. acyl-CoA:1-acyl-sn-glycerol-3-phosphate 2-O-acyltransferase (EC 2.3.1.51), encoded by CbuK_0217 or MetaCyc_GHWU_216_MONOMER. KEGG R02241.
- CoA + 1-acyl-sn-glycerol 3-phosphate ⇌ acyl-CoA + sn-glycerol 3-phosphate(2-) in the intracellular. acyl-CoA:sn-glycerol-3-phosphate 1-O-acyltransferase (EC 2.3.1.15), encoded by CbuK_1100 or CbuK_1368 or MetaCyc_GHWU_1364_MONOMER. KEGG R00851.
- H(+) + sn-glycerol 3-phosphate(2-) + ADP ⇌ ATP + alditol in the intracellular. ATP:glycerol 3-phosphotransferase (EC 2.7.1.30), encoded by CbuK_0905 or MetaCyc_GHWU_903_MONOMER. KEGG R00847.
- H2O + sn-glycerol 3-phosphate(2-) ⇌ alditol + phosphate in the intracellular. sn-glycerol-3-phosphate phosphohydrolase (EC 3.1.3.21), encoded by CbuK_0905. KEGG R00841.